EMBL GEMs Atopobium rimae ATCC 49626: Transport, Inner Membrane
Organism: Atopobium rimae ATCC 49626
64 reactions and 27 genes.
The model file names no subsystems; reactions are grouped by the subsystem or pathway that their identifiers have in BiGG, VMH, KEGG or MetaCyc, so a group may be only a fragment of its pathway.

reaction | equation | compartment | EC | gene rule | PMID
1,2 diacylglycerol transport via flipping (periplasm to cytoplasm, n-C14:1) | 1,2-Diacyl-sn-glycerol (ditetradec-7-enoyl, n-C14:1) [periplasm] → 1,2-Diacyl-sn-glycerol (ditetradec-7-enoyl, n-C14:1) [cytosol] | several | - | - | -
1,2 diacylglycerol transport via flipping (periplasm to cytoplasm, n-C16:1) | 1,2-Diacyl-sn-glycerol (dihexadec-9-enoyl, n-C16:1) [periplasm] → 1,2-Diacyl-sn-glycerol (dihexadec-9-enoyl, n-C16:1) [cytosol] | several | - | - | -
(R)-Propane-1,2-diol facilitated transport (periplasm) | (R)-Propane-1,2-diol [periplasm] ⇌ (R)-Propane-1,2-diol [cytosol] | several | - | - | -
2,3-diaminopropionate transport in via proton symport | 2,3-diaminopropionate [periplasm] + H+ [periplasm] → 2,3-diaminopropionate [cytosol] + H+ [cytosol] | several | - | - | -
2-Acyl-sn-glycero-3-phosphoethanolamine (n-C12:0) transporter via facilitated diffusion (periplasm) | 2-Acyl-sn-glycero-3-phosphoethanolamine (n-C12:0) [periplasm] → 2-Acyl-sn-glycero-3-phosphoethanolamine (n-C12:0) [cytosol] | several | - | - | -
2-Acyl-sn-glycero-3-phosphoethanolamine (n-C14:0) transporter via facilitated diffusion (periplasm) | 2-Acyl-sn-glycero-3-phosphoethanolamine (n-C14:0) [periplasm] → 2-Acyl-sn-glycero-3-phosphoethanolamine (n-C14:0) [cytosol] | several | - | - | -
2-Acyl-sn-glycero-3-phosphoethanolamine (n-C14:1) transporter via facilitated diffusion (periplasm) | 2-Acyl-sn-glycero-3-phosphoethanolamine (n-C14:1) [periplasm] → 2-Acyl-sn-glycero-3-phosphoethanolamine (n-C14:1) [cytosol] | several | - | - | -
2-Acyl-sn-glycero-3-phosphoethanolamine (n-C16:0) transporter via facilitated diffusion (periplasm) | 2-Acyl-sn-glycero-3-phosphoethanolamine (n-C16:0) [periplasm] → 2-Acyl-sn-glycero-3-phosphoethanolamine (n-C16:0) [cytosol] | several | - | - | -
2-Acyl-sn-glycero-3-phosphoethanolamine (n-C16:1) transporter via facilitated diffusion (periplasm) | 2-Acyl-sn-glycero-3-phosphoethanolamine (n-C16:1) [periplasm] → 2-Acyl-sn-glycero-3-phosphoethanolamine (n-C16:1) [cytosol] | several | - | - | -
2-Acyl-sn-glycero-3-phosphoethanolamine (n-C18:0) transporter via facilitated diffusion (periplasm) | 2-Acyl-sn-glycero-3-phosphoethanolamine (n-C18:0) [periplasm] → 2-Acyl-sn-glycero-3-phosphoethanolamine (n-C18:0) [cytosol] | several | - | - | -
2-Acyl-sn-glycero-3-phosphoethanolamine (n-C18:1) transporter via facilitated diffusion (periplasm) | 2-Acyl-sn-glycero-3-phosphoethanolamine (n-C18:1) [periplasm] → 2-Acyl-sn-glycero-3-phosphoethanolamine (n-C18:1) [cytosol] | several | - | - | -
2-Acyl-sn-glycero-3-phosphoglycerol (n-C14:1) transporter via facilitated diffusion (periplasm) | 2-Acyl-sn-glycero-3-phosphoglycerol (n-C14:1) [periplasm] → 2-Acyl-sn-glycero-3-phosphoglycerol (n-C14:1) [cytosol] | several | - | - | -
2-Acyl-sn-glycero-3-phosphoglycerol (n-C16:0) transporter via facilitated diffusion (periplasm) | 2-Acyl-sn-glycero-3-phosphoglycerol (n-C16:0) [periplasm] → 2-Acyl-sn-glycero-3-phosphoglycerol (n-C16:0) [cytosol] | several | - | - | -
3OXOADPt LPAREN pp RPAREN | H+ [periplasm] + 3-Oxoadipate [periplasm] ⇌ H+ [cytosol] + 3-Oxoadipate [cytosol] | several | - | - | -
4 hydroxyphenylacetate transport in via proton symport periplasm | H+ [periplasm] + 4-Hydroxyphenylacetate [periplasm] → H+ [cytosol] + 4-Hydroxyphenylacetate [cytosol] | several | - | WP_003150090.1 | -
Adenine transport via proton symport (reversible) (periplasm) | Adenine [periplasm] + H+ [periplasm] ⇌ Adenine [cytosol] + H+ [cytosol] | several | - | ATORI0001_RS06360 [WP_003150150_1] | -
D-alanyl-D-alanine (DalaDala) transport via ABC system (periplasm) | ATP [cytosol] + H2O [cytosol] + D-Alanyl-D-alanine [periplasm] → ADP [cytosol] + D-Alanyl-D-alanine [cytosol] + H+ [cytosol] + Phosphate [cytosol] | several | - | ATORI0001_RS06480 [WP_003150211_1] and ATORI0001_RS06495 [WP_003150271_1] and ATORI0001_RS06475 [WP_003150327_1] and ATORI0001_RS06490 [WP_003150390_1] and ATORI0001_RS07375 [WP_003150471_1] | -
L-ascorbate transport via PEP:Pyr PTS (periplasm) | Phosphoenolpyruvate [cytosol] + L-Ascorbate [periplasm] → L-ascorbate-6-phosphate [cytosol] + Pyruvate [cytosol] | several | - | - | -
L-Cysteinylglycine (Cys-Gly) transport via ABC system (periplasm) | ATP [cytosol] + H2O [cytosol] + Cys-Gly [periplasm] → ADP [cytosol] + Cys-Gly [cytosol] + H+ [cytosol] + Phosphate [cytosol] | several | - | ATORI0001_RS06480 [WP_003150211_1] and ATORI0001_RS06495 [WP_003150271_1] and ATORI0001_RS06475 [WP_003150327_1] and ATORI0001_RS06490 [WP_003150390_1] and ATORI0001_RS07375 [WP_003150471_1] | -
D-arabinose transport via proton antiport (periplasm) | H+ [periplasm] + D Arabinose [cytosol] → H+ [cytosol] + D Arabinose [periplasm] | several | - | ATORI0001_RS02580 [WP_003148193_1] | -
D-fructuronate transport via proton symport, reversible (periplasm) | D-Fructuronate [periplasm] + H+ [periplasm] ⇌ D-Fructuronate [cytosol] + H+ [cytosol] | several | - | - | -
Fumarate transport via proton symport (3 H) (periplasm) | Fumarate [periplasm] + 3 H+ [periplasm] → Fumarate [cytosol] + 3 H+ [cytosol] | several | - | dcuC [WP_003148645_1] | -
Succinate:fumarate antiporter (periplasm) | Succinate [cytosol] + Fumarate [periplasm] ⇌ Fumarate [cytosol] + Succinate [periplasm] | several | - | dcuC [WP_003148645_1] | -
Sn-glycerol-3-phosphoglycerol transport via ABC system (periplasm) | ATP [cytosol] + H2O [cytosol] + Glycerophosphoglycerol [periplasm] → ADP [cytosol] + Glycerophosphoglycerol [cytosol] + H+ [cytosol] + Phosphate [cytosol] | several | - | - | -
D-galactose transport via ABC system (periplasm) | ATP [cytosol] + H2O [cytosol] + D-Galactose [periplasm] → ADP [cytosol] + D-Galactose [cytosol] + H+ [cytosol] + Phosphate [cytosol] | several | 3.6.3.17 | ATORI0001_RS06940 [WP_003150456_1] and WP_003150518.1 and WP_003150530.1 | -
D-glucose transport via ABC system (periplasm) | ATP [cytosol] + H2O [cytosol] + D-Glucose [periplasm] → ADP [cytosol] + D-Glucose [cytosol] + H+ [cytosol] + Phosphate [cytosol] | several | 3.6.3.17 | ATORI0001_RS06940 [WP_003150456_1] and WP_003150518.1 and WP_003150530.1 | -
D-glucuronate transport via proton symport, reversible (periplasm) | D-Glucuronate [periplasm] + H+ [periplasm] ⇌ D-Glucuronate [cytosol] + H+ [cytosol] | several | - | ATORI0001_RS04645 [WP_003148874_1] or WP_003150494.1 | -
Glycerol transport via channel (periplasm) | Glycerol [cytosol] ⇌ Glycerol [periplasm] | several | - | none (spontaneous) | -
H2O transport via diffusion (periplasm) | H2O [periplasm] ⇌ H2O [cytosol] | several | - | none (spontaneous) | -
Manganese (Mn+2) transport in via proton symport (periplasm) | H+ [periplasm] + Mn2+ [periplasm] → H+ [cytosol] + Mn2+ [cytosol] | several | - | ATORI0001_RS04630 [WP_003148870_1] and ATORI0001_RS04620 [WP_003149431_1] and ATORI0001_RS04625 [WP_003149602_1] | -
Phosphatidate transport via ABC system (n-C14:1, periplasm) | ATP [cytosol] + H2O [cytosol] + 1,2-ditetradec-7-enoyl-sn-glycerol 3-phosphate [cytosol] → ADP [cytosol] + H+ [cytosol] + Phosphate [cytosol] + 1,2-ditetradec-7-enoyl-sn-glycerol 3-phosphate [periplasm] | several | - | WP_003149053.1 | -
Phosphatidate transport via ABC system (n-C16:1, periplasm) | ATP [cytosol] + H2O [cytosol] + 1,2-dihexadec-9-enoyl-sn-glycerol 3-phosphate [cytosol] → ADP [cytosol] + H+ [cytosol] + Phosphate [cytosol] + 1,2-dihexadec-9-enoyl-sn-glycerol 3-phosphate [periplasm] | several | - | WP_003149053.1 | -
Phosphatidylethanolamine transport via ABC system (n-C12:0, periplasm) | ATP [cytosol] + H2O [cytosol] + Phosphatidylethanolamine (didodecanoyl, n-C12:0) [cytosol] → ADP [cytosol] + H+ [cytosol] + Phosphate [cytosol] + Phosphatidylethanolamine (didodecanoyl, n-C12:0) [periplasm] | several | - | WP_003149053.1 | -
Phosphatidylethanolamine transport via ABC system (n-C14:0, periplasm) | ATP [cytosol] + H2O [cytosol] + Phosphatidylethanolamine (ditetradecanoyl, n-C14:0) [cytosol] → ADP [cytosol] + H+ [cytosol] + Phosphate [cytosol] + Phosphatidylethanolamine (ditetradecanoyl, n-C14:0) [periplasm] | several | - | WP_003149053.1 | -
Phosphatidylethanolamine transport via ABC system (n-C14:1, periplasm) | ATP [cytosol] + H2O [cytosol] + Phosphatidylethanolamine (ditetradec-7-enoyl, n-C14:1) [cytosol] → ADP [cytosol] + H+ [cytosol] + Phosphate [cytosol] + Phosphatidylethanolamine (ditetradec-7-enoyl, n-C14:1) [periplasm] | several | - | WP_003149053.1 | -
Phosphatidylethanolamine transport via ABC system (n-C16:0, periplasm) | ATP [cytosol] + H2O [cytosol] + Phosphatidylethanolamine (dihexadecanoyl, n-C16:0) [cytosol] → ADP [cytosol] + H+ [cytosol] + Phosphate [cytosol] + Phosphatidylethanolamine (dihexadecanoyl, n-C16:0) [periplasm] | several | - | WP_003149053.1 | -
Phosphatidylethanolamine transport via ABC system (n-C16:1, periplasm) | ATP [cytosol] + H2O [cytosol] + Phosphatidylethanolamine (dihexadec-9enoyl, n-C16:1) [cytosol] → ADP [cytosol] + H+ [cytosol] + Phosphate [cytosol] + Phosphatidylethanolamine (dihexadec-9enoyl, n-C16:1) [periplasm] | several | - | WP_003149053.1 | -
Phosphatidylethanolamine transport via ABC system (n-C18:0, periplasm) | ATP [cytosol] + H2O [cytosol] + Phosphatidylethanolamine (dioctadecanoyl, n-C18:0) [cytosol] → ADP [cytosol] + H+ [cytosol] + Phosphate [cytosol] + Phosphatidylethanolamine (dioctadecanoyl, n-C18:0) [periplasm] | several | - | WP_003149053.1 | -
Phosphatidylethanolamine transport via ABC system (n-C18:1, periplasm) | ATP [cytosol] + H2O [cytosol] + Phosphatidylethanolamine (dioctadec-11-enoyl, n-C18:1) [cytosol] → ADP [cytosol] + H+ [cytosol] + Phosphate [cytosol] + Phosphatidylethanolamine (dioctadec-11-enoyl, n-C18:1) [periplasm] | several | - | WP_003149053.1 | -
Phosphatidylglycerol transport via ABC system (n-C12:0, periplasm) | ATP [cytosol] + H2O [cytosol] + Phosphatidylglycerol (didodecanoyl, n-C12:0) [cytosol] → ADP [cytosol] + H+ [cytosol] + Phosphate [cytosol] + Phosphatidylglycerol (didodecanoyl, n-C12:0) [periplasm] | several | - | WP_003149053.1 | -
Phosphatidylglycerol transport via ABC system (n-C14:0, periplasm) | ATP [cytosol] + H2O [cytosol] + Phosphatidylglycerol (ditetradecanoyl, n-C14:0) [cytosol] → ADP [cytosol] + H+ [cytosol] + Phosphate [cytosol] + Phosphatidylglycerol (ditetradecanoyl, n-C14:0) [periplasm] | several | - | WP_003149053.1 | -
Phosphatidylglycerol transport via ABC system (n-C14:1, periplasm) | ATP [cytosol] + H2O [cytosol] + Phosphatidylglycerol (ditetradec-7-enoyl, n-C14:1) [cytosol] → ADP [cytosol] + H+ [cytosol] + Phosphate [cytosol] + Phosphatidylglycerol (ditetradec-7-enoyl, n-C14:1) [periplasm] | several | - | WP_003149053.1 | -
Phosphatidylglycerol transport via ABC system (n-C16:0, periplasm) | ATP [cytosol] + H2O [cytosol] + Phosphatidylglycerol (dihexadecanoyl, n-C16:0) [cytosol] → ADP [cytosol] + H+ [cytosol] + Phosphate [cytosol] + Phosphatidylglycerol (dihexadecanoyl, n-C16:0) [periplasm] | several | - | WP_003149053.1 | -
Phosphatidylglycerol transport via ABC system (n-C16:1, periplasm) | ATP [cytosol] + H2O [cytosol] + Phosphatidylglycerol (dihexadec-9-enoyl, n-C16:1) [cytosol] → ADP [cytosol] + H+ [cytosol] + Phosphate [cytosol] + Phosphatidylglycerol (dihexadec-9-enoyl, n-C16:1) [periplasm] | several | - | WP_003149053.1 | -
Phosphatidylglycerol transport via ABC system (n-C18:0, periplasm) | ATP [cytosol] + H2O [cytosol] + Phosphatidylglycerol (dioctadecanoyl, n-C18:0) [cytosol] → ADP [cytosol] + H+ [cytosol] + Phosphate [cytosol] + Phosphatidylglycerol (dioctadecanoyl, n-C18:0) [periplasm] | several | - | WP_003149053.1 | -
Phosphatidylglycerol transport via ABC system (n-C18:1, periplasm) | ATP [cytosol] + H2O [cytosol] + Phosphatidylglycerol (dioctadec-11-enoyl, n-C18:1) [cytosol] → ADP [cytosol] + H+ [cytosol] + Phosphate [cytosol] + Phosphatidylglycerol (dioctadec-11-enoyl, n-C18:1) [periplasm] | several | - | WP_003149053.1 | -
Phosphatidylglycerophosphate transport via ABC system (n-C12:0, periplasm) | ATP [cytosol] + H2O [cytosol] + Phosphatidylglycerophosphate (didodecanoyl, n-C12:0) [cytosol] → ADP [cytosol] + H+ [cytosol] + Phosphate [cytosol] + Phosphatidylglycerophosphate (didodecanoyl, n-C12:0) [periplasm] | several | - | WP_003149053.1 | -
Phosphatidylglycerophosphate transport via ABC system (n-C14:0, periplasm) | ATP [cytosol] + H2O [cytosol] + Phosphatidylglycerophosphate (ditetradecanoyl, n-C14:0) [cytosol] → ADP [cytosol] + H+ [cytosol] + Phosphate [cytosol] + Phosphatidylglycerophosphate (ditetradecanoyl, n-C14:0) [periplasm] | several | - | WP_003149053.1 | -
Phosphatidylglycerophosphate transport via ABC system (n-C14:1, periplasm) | ATP [cytosol] + H2O [cytosol] + Phosphatidylglycerophosphate (ditetradec-7-enoyl, n-C14:1) [cytosol] → ADP [cytosol] + H+ [cytosol] + Phosphate [cytosol] + Phosphatidylglycerophosphate (ditetradec-7-enoyl, n-C14:1) [periplasm] | several | - | WP_003149053.1 | -
Phosphatidylglycerophosphate transport via ABC system (n-C16:0, periplasm) | ATP [cytosol] + H2O [cytosol] + Phosphatidylglycerophosphate (dihexadecanoyl, n-C16:0) [cytosol] → ADP [cytosol] + H+ [cytosol] + Phosphate [cytosol] + Phosphatidylglycerophosphate (dihexadecanoyl, n-C16:0) [periplasm] | several | - | WP_003149053.1 | -
Phosphatidylglycerophosphate transport via ABC system (n-C16:1, periplasm) | ATP [cytosol] + H2O [cytosol] + Phosphatidylglycerophosphate (dihexadec-9-enoyl, n-C16:1) [cytosol] → ADP [cytosol] + H+ [cytosol] + Phosphate [cytosol] + Phosphatidylglycerophosphate (dihexadec-9-enoyl, n-C16:1) [periplasm] | several | - | WP_003149053.1 | -
Phosphatidylglycerophosphate transport via ABC system (n-C18:0, periplasm) | ATP [cytosol] + H2O [cytosol] + Phosphatidylglycerophosphate (dioctadecanoyl, n-C18:0) [cytosol] → ADP [cytosol] + H+ [cytosol] + Phosphate [cytosol] + Phosphatidylglycerophosphate (dioctadecanoyl, n-C18:0) [periplasm] | several | - | WP_003149053.1 | -
Phosphatidylglycerophosphate transport via ABC system (n-C18:1, periplasm) | ATP [cytosol] + H2O [cytosol] + Phosphatidylglycerophosphate (dioctadec-11-enoyl, n-C18:1) [cytosol] → ADP [cytosol] + H+ [cytosol] + Phosphate [cytosol] + Phosphatidylglycerophosphate (dioctadec-11-enoyl, n-C18:1) [periplasm] | several | - | WP_003149053.1 | -
Pyridoxamine import | Pyridoxamine [periplasm] → Pyridoxamine [cytosol] | several | - | - | -
D-ribose transport via ABC system (periplasm) | ATP [cytosol] + H2O [cytosol] + D-Ribose [periplasm] → ADP [cytosol] + H+ [cytosol] + Phosphate [cytosol] + D-Ribose [cytosol] | several | 3.6.3.17 | ATORI0001_RS03835 [WP_003149644_1] | -
Arsenate reversible transport via symport (periplasm) | H+ [periplasm] + Arsenate [periplasm] ⇌ Arsenate [cytosol] + H+ [cytosol] | several | - | ATORI0001_RS00845 [WP_003148258_1] | -
Arsenate transporter via sodium antiport (periplasm) | Arsenate [cytosol] + Sodium [periplasm] → Sodium [cytosol] + Arsenate [periplasm] | several | - | - | -
L-cysteine export via ABC system (cytoplasm to periplasm) | ATP [cytosol] + L-Cysteine [cytosol] + H2O [cytosol] → ADP [cytosol] + H+ [cytosol] + Phosphate [cytosol] + L-Cysteine [periplasm] | several | 3.6.3.21 | ATORI0001_RS05360 [WP_003149852_1] and WP_040324620.1 | -
L-cysteine uptake via ABC system (periplasm) | ATP [cytosol] + H2O [cytosol] + L-Cysteine [periplasm] → ADP [cytosol] + L-Cysteine [cytosol] + H+ [cytosol] + Phosphate [cytosol] | several | 3.6.3.21 | - | -
L-cysteine export via facilitated transport | L-Cysteine [cytosol] → L-Cysteine [periplasm] | several | - | WP_003149618.1 | -
Glutathione export via ABC system (cytoplasm to periplasm) | ATP [cytosol] + Reduced glutathione [cytosol] + H2O [cytosol] → ADP [cytosol] + H+ [cytosol] + Phosphate [cytosol] + Reduced glutathione [periplasm] | several | - | ATORI0001_RS04150 [WP_003149031_1] or (ATORI0001_RS05360 [WP_003149852_1] and WP_040324620.1) | -
Reduced glutathione via ABC system (periplasm) | ATP [cytosol] + H2O [cytosol] + Reduced glutathione [periplasm] → ADP [cytosol] + Reduced glutathione [cytosol] + H+ [cytosol] + Phosphate [cytosol] | several | - | (ATORI0001_RS06495 [WP_003150271_1] and ATORI0001_RS06490 [WP_003150390_1] and ATORI0001_RS07370 [WP_003150543_1] and WP_040324661.1) or (ATORI0001_RS06495 [WP_003150271_1] and ATORI0001_RS06490 [WP_003150390_1] and ATORI0001_RS07300 [WP_003150605_1] and WP_040324661.1) | -
L-threonine transport via ABC system (periplasm) | ATP [cytosol] + H2O [cytosol] + L-Threonine [periplasm] → ADP [cytosol] + H+ [cytosol] + Phosphate [cytosol] + L-Threonine [cytosol] | several | - | - | -
L-threonine efflux transport via proton antiport (periplasm) | L-Threonine [cytosol] + H+ [periplasm] → H+ [cytosol] + L-Threonine [periplasm] | several | - | WP_003149618.1 | -